One subsystem of Path2Models BMID000000140271, a genome-scale metabolic model of Ferrimonas balearica (strain DSM 9799 / CCM 4581 / PAT): 4 reactions and 9 genes.
The model assigns no subsystems; reactions are grouped by the KEGG pathway of their KEGG reaction, so a group may be only a fragment of its pathway. Arrows are two-way because the pipeline did not curate directions.

reaction | equation | compartment | EC | gene rule | PMID
dTDP-6-deoxy-L-talose:NADP+ 4-oxidoreductase | H(+) + dTDP-4-dehydro-6-deoxy-L-mannose(2-) + NADPH <=> NADP(+) + dTDP-6-deoxy-beta-L-mannose | intracellular | 1.1.1.133, 1.1.1.134 | rfbD or MetaCyc_GHY2_1125_MONOMER | -
dTDP-4-dehydro-6-deoxy-D-glucose 3,5-epimerase | dTDP-4-dehydro-6-deoxy-L-mannose(2-) <=> dTDP-4-dehydro-6-deoxy-alpha-D-glucose | intracellular | 5.1.3.13 | rfbC or MetaCyc_GHY2_1124_MONOMER | -
dTDPglucose 4,6-hydro-lyase | H2O + dTDP-4-dehydro-6-deoxy-alpha-D-glucose <=> dTDP-alpha-D-glucose | intracellular | 4.2.1.46 | rfbB or FBAL_RS11085 or MetaCyc_GHY2_1126_MONOMER | -
dTTP:alpha-D-glucose-1-phosphate thymidylyltransferase | H(+) + diphosphate(3-) + dTDP-alpha-D-glucose <=> H(+) + dTTP(3-) + alpha-D-glucose 1-phosphate(2-) | intracellular | 2.7.7.24, 2.7.7.33 | rfbA or MetaCyc_GHY2_1123_MONOMER | -

Subsystem: Polyketide sugar unit biosynthesis